2420308.3 (emmamglass/PATHGENN): Folate biosynthesis
Organism: Streptococcus sp. FDAARGOS_520
11 reactions and 7 genes.
The model file names no subsystems; reactions are grouped by the subsystem or pathway that their identifiers have in BiGG, VMH, KEGG or MetaCyc, so a group may be only a fragment of its pathway.
Identifiers like fva:FV113G1_34140 are KEGG genes, often of other species, which seem to stand in for this genome's matching genes.

reaction | equation | compartment | EC | gene rule | PMID
rxn00302_c: Gtp 8,9-Hydrolase | GTP + H2O -> Formamidopyrimidine nucleoside triphosphate + H+ | cytosol | 3.5.4.16 | fva:FV113G1_34140 or san:gbs1183 | -
rxn03419_c: Formamidopyrimidine Nucleoside Triphosphate Amidohydrolase | H2O + Formamidopyrimidine nucleoside triphosphate <-> Formate + 2,5-Diaminopyrimidine nucleoside triphosphate + H+ | cytosol | 3.5.4.16 | fva:FV113G1_34140 or san:gbs1183 | -
rxn03421_c: 2,5-Diaminopyrimidine Nucleoside Triphosphate Mutase | 2,5-Diaminopyrimidine nucleoside triphosphate <-> 2,5-Diamino-6-(5'-triphosphoryl-3',4'-trihydroxy-2'-oxopentyl)- amino-4-oxopyrimidine | cytosol | 3.5.4.16 | fva:FV113G1_34140 or san:gbs1183 | -
rxn03174_c: 2-Amino-4-Hydroxy-6-(Erythro-1,2,3-Trihydroxypropyl) Dihydropteridine Triphosphate Hydrolase | 2,5-Diamino-6-(5'-triphosphoryl-3',4'-trihydroxy-2'-oxopentyl)- amino-4-oxopyrimidine -> H2O + 7,8-Dihydroneopterin 3'-triphosphate | cytosol | 3.5.4.16 | fva:FV113G1_34140 or san:gbs1183 | -
rxn20499_c: Aminodeoxychorismate Synthase | L-Glutamine + Chorismate <-> ADC + L-Glutamate | cytosol | 2.6.1.85 | sag:SAG1528 | -
rxn19488_c: 7,8-dihydrofolate synthetase | ATP + L-Glutamate + Dihydropteroate -> ADP + Phosphate + H+ + Dihydrofolate | cytosol | 6.3.2.12, 6.3.2.17 | sag:SAG1117 | -
rxn19071_c: Aminodeoxychorismate Lyase | ADC -> ABEE + Pyruvate + H+ | cytosol | 4.1.3.38 | sag:SAG1528 | -
rxn30380_c: (2-amino-4-hydroxy-7,8-dihydropteridin-6-yl)methyl-diphosphate:4-aminobenzoate 2-amino-4-hydroxydihydropteridine-6-methenyltransferase | ABEE + 2-Amino-4-hydroxy-6-hydroxymethyl-7-8-dihydropteridinediphosphate -> Dihydropteroate + PPi | cytosol | 2.5.1.15 | sag:SAG1115 | -
rxn30369_c: 2-Amino-4-hydroxy-6-hydroxymethyl-7,8-dihydropteridine:4- | ABEE + 6-hydroxymethyl dihydropterin <-> H2O + Dihydropteroate | cytosol | 2.5.1.15 | sag:SAG1115 | -
rxn30368_c: Dihydroneopterin Aldolase | Dihydroneopterin <-> Glycolaldehyde + 6-hydroxymethyl dihydropterin | cytosol | 4.1.2.25 | san:gbs1181 | -
rxn30396_c: 2-amino-4-hydroxy-6-hydroxymethyldihydropteridine diphosphokinase | ATP + 6-hydroxymethyl dihydropterin <-> 2-Amino-4-hydroxy-6-hydroxymethyl-7-8-dihydropteridinediphosphate + AMP + 2 H+ | cytosol | 2.7.6.3 | san:gbs1180 | -

Genes: fva:FV113G1_34140, san:gbs1183, sag:SAG1528, san:gbs1181, san:gbs1180, sag:SAG1115, sag:SAG1117